One subsystem of minNW_allOutput (diCenzo-GC/Tn-Core), a genome-scale metabolic model of an organism or community that the file does not name: 3 reactions.
The model file names no subsystems; reactions are grouped by the subsystem or pathway that their identifiers have in BiGG, VMH, KEGG or MetaCyc, so a group may be only a fragment of its pathway.

- ATP + L-Cysteine + L-Glutamate => H+ + ADP + Phosphate + gamma-Glutamylcysteine in the cytosol. L-Glutamate:L-cysteine gamma-ligase (ADP-forming) (EC 6.3.2.2), no gene assigned.
- Glycine + ATP + gamma-Glutamylcysteine => H+ + ADP + Phosphate + GSH in the cytosol. gamma-L-Glutamyl-L-cysteine:glycine ligase (ADP-forming) (EC 6.3.2.3), no gene assigned.
- NADP + 2 GSH <=> H+ + NADPH + Oxidized glutathione in the cytosol. glutathione:NADP+ oxidoreductase (EC 1.6.4.2, 1.8.1.7), no gene assigned.

Subsystem: Glutathione metabolism